One subsystem of 1383068.3 (emmamglass/PATHGENN), a genome-scale metabolic model of Campylobacter jejuni subsp. jejuni 00-2544: 8 reactions and 9 genes.
The model file names no subsystems; reactions are grouped by the subsystem or pathway that their identifiers have in BiGG, VMH, KEGG or MetaCyc, so a group may be only a fragment of its pathway.
Gene identifiers with a prefix, such as cjs:CJS3_0429, appear to be sequence matches in KEGG and can belong to other species.

- Toxopyrimidine + 4-Methyl-5--2-hydroxyethyl-thiazole -> H2O + Thiamin in the cytosol. Thiamin Hydrolase (EC 3.5.99.2), encoded by cjs:CJS3_0429.
- Pyruvate + H+ + Glyceraldehyde3-phosphate -> CO2 + 1-deoxy-D-xylulose5-phosphate in the cytosol. 1-Deoxy-D-Xylulose-5-Phosphate Synthase (EC 2.2.1.7), encoded by cje:Cj0321.
- ATP + Toxopyrimidine <-> ADP + H+ + 4-Amino-5-phosphomethyl-2-methylpyrimidine in the cytosol. Hydroxymethylpyrimidine Kinase (Phosphorylating) (EC 2.7.1.49), encoded by cje:Cj1082c.
- 4-Amino-5-phosphomethyl-2-methylpyrimidine + ATP <-> ADP + 4-Amino-2-methyl-5-diphosphomethylpyrimidine in the cytosol. Hydroxymethylpyrimidine Phosphokinase (EC 2.7.4.7), encoded by cje:Cj1082c.
- 4-Methyl-5--2-phosphoethyl-thiazole + 4-Amino-2-methyl-5-diphosphomethylpyrimidine + H+ <-> PPi + Thiamine phosphate in the cytosol. Tmp-Ppase (EC 2.5.1.3), encoded by cje:Cj1081c or cjj:CJJ81176_1064.
- Thiamine phosphate + H2O -> Thiamin + Phosphate + H+ in the cytosol. Rxnqt-4191.D (EC 3.1.3.-, 3.1.3.100, 3.1.3.2), encoded by llm:llmg_1854 or psuu:Psuf_007680.
- ATP + Thiamine phosphate -> ADP + TPP in the cytosol. ATP:thiamin-phosphate phosphotransferase (EC 2.7.4.16), encoded by cje:Cj1458c or fin:KQS_13370.
- H2O + TPP <-> Phosphate + H+ + Thiamine phosphate in the cytosol. Thiamin Diphosphate Phosphohydrolase (EC 3.6.1.15), encoded by psuu:Psuf_007680.

Genes: llm:llmg_1854, psuu:Psuf_007680, cje:Cj1458c, fin:KQS_13370, cjs:CJS3_0429, cje:Cj0321, cje:Cj1081c, cjj:CJJ81176_1064, cje:Cj1082c

Subsystem: Thiamine metabolism